# Methane metabolism - Arthrobacter sp. NyZ413
KEGG pathway artn00680
Organism: Arthrobacter sp. NyZ413 (Prokaryotes > Bacteria > Actinomycetota > Arthrobacter)
Projected from a reference pathway through KEGG orthologs, so not all of it need apply to this organism.
Class: Metabolism > Energy metabolism

Formaldehyde assimilation, ribulose monophosphate pathway (module M00345, complete in this genome):
Step 1: D-Ribulose 5-phosphate + Formaldehyde <=> D-arabino-Hex-3-ulose 6-phosphate (R05338, EC 4.1.2.43). Catalysed by 3-hexulose-6-phosphate synthase: hxlA (ABCW42_11440), hxlA (ABCW42_19370).
Step 2: D-arabino-Hex-3-ulose 6-phosphate <=> D-Fructose 6-phosphate (R05339, EC 5.3.1.27). Catalysed by 6-phospho-3-hexuloisomerase: hxlB (ABCW42_11445), hxlB (ABCW42_19375).
Step 3: D-Fructose 6-phosphate => D-Fructose 1,6-bisphosphate. ATP + D-Fructose 6-phosphate <=> ADP + D-Fructose 1,6-bisphosphate (R00756, EC 2.7.1.11). Catalysed by ATP-dependent phosphofructokinase / diphosphate-dependent phosphofructokinase: ABCW42_03425, ABCW42_15730, ABCW42_19280.
Step 4: D-Fructose 1,6-bisphosphate <=> D-Glyceraldehyde 3-phosphate. D-Fructose 1,6-bisphosphate <=> Glycerone phosphate + D-Glyceraldehyde 3-phosphate (R01068, EC 4.1.2.13). Catalysed by fructose-bisphosphate aldolase, class II: fbaA (ABCW42_01640), ABCW42_06720, ABCW42_20290.

Further reactions:
* Glycine => L-Serine. 5,10-Methylenetetrahydrofolate + Glycine + H2O <=> Tetrahydrofolate + L-Serine (R00945, EC 2.1.2.1). Catalysed by glycine hydroxymethyltransferase: glyA (ABCW42_04445), glyA (ABCW42_04930), glyA (ABCW42_05785).
* L-Serine => Hydroxypyruvate. L-Serine + Glyoxylate <=> Hydroxypyruvate + Glycine (R00588, EC 2.6.1.45). Catalysed by alanine-glyoxylate transaminase / serine-glyoxylate transaminase / serine-pyruvate transaminase: ABCW42_17875.
* 2-Phospho-D-glycerate <=> Phosphoenolpyruvate. 2-Phospho-D-glycerate <=> Phosphoenolpyruvate + H2O (R00658, EC 4.2.1.11). Catalysed by enolase 1/2/3: eno (ABCW42_05950).
* Phosphoenolpyruvate => Oxaloacetate. Orthophosphate + Oxaloacetate <=> H2O + Phosphoenolpyruvate + CO2 (R00345, EC 4.1.1.31). Catalysed by phosphoenolpyruvate carboxylase: ppc (ABCW42_02235).
* D-Fructose 1,6-bisphosphate => D-Fructose 6-phosphate. D-Fructose 1,6-bisphosphate + H2O <=> D-Fructose 6-phosphate + Orthophosphate (R00762, EC 3.1.3.11). Catalysed by fructose-1,6-bisphosphatase II: glpX (ABCW42_06125).
* L-Serine => 5,10-Methylenetetrahydromethanopterin. L-Serine + 5,6,7,8-Tetrahydromethanopterin <=> 5,10-Methylenetetrahydromethanopterin + Glycine + H2O (R09099, EC 2.1.2.1). Catalysed by glycine hydroxymethyltransferase: glyA.
* Formate => CO2. Formate + NAD+ <=> H+ + CO2 + NADH (R00519, EC 1.17.1.9). Catalysed by formate dehydrogenase major subunit: fdh (ABCW42_09610); formate dehydrogenase iron-sulfur subunit: ABCW42_09615.
* Formaldehyde => Formate. Formaldehyde + NAD+ + H2O <=> Formate + NADH + H+ (R00604, EC 1.2.1.46). Catalysed by glutathione-independent formaldehyde dehydrogenase: ABCW42_03705.
* Methylamine => N-Methyl-L-glutamate. Methylamine + L-Glutamate <=> Ammonia + N-Methyl-L-glutamate (R01586, EC 2.1.1.21). Catalysed by methylamine---glutamate N-methyltransferase subunit A: ABCW42_17725; methylamine---glutamate N-methyltransferase subunit B: ABCW42_17720; methylamine---glutamate N-methyltransferase subunit C: ABCW42_17715.
* Dimethylamine => Methylamine. Dimethylamine + H2O + Electron-transferring flavoprotein <=> Methylamine + Formaldehyde + Reduced electron-transferring flavoprotein (R01588, EC 1.5.8.1). Catalysed by dimethylamine/trimethylamine dehydrogenase: ABCW42_21685.
* Trimethylamine => Dimethylamine. Trimethylamine + H2O + Electron-transferring flavoprotein <=> Dimethylamine + Formaldehyde + Reduced electron-transferring flavoprotein (R02511, EC 1.5.8.2). Catalysed by dimethylamine/trimethylamine dehydrogenase: ABCW42_21685.
* Trimethylamine => Trimethylamine N-oxide. Trimethylamine + NADPH + H+ + Oxygen <=> Trimethylamine N-oxide + NADP+ + H2O (R05623, EC 1.14.13.148). Catalysed by trimethylamine monooxygenase: ABCW42_03820.

Modules complete in this genome:
* Serine biosynthesis, glycerate-3P => serine (M00020)
* Formaldehyde assimilation, ribulose monophosphate pathway (M00345)
